Tyrosine metabolism in Mus musculus
Subsystem of RAW264_7 copy (mabouelkheirdepauw/testxml), a genome-scale metabolic model of Mus musculus. It holds 30 reactions and 30 genes.

1. 34DHPLACOX
   3;4-Dihydroxyphenylacetaldehyde + H2O + NAD+ → 3;4-Dihydroxyphenylacetate + 2 H+ + NADH  (cytoplasm)
   Genes: (Aldh3a1) or (S0001) or (Aldh1a3) or (Aldh3b1)

2. 34DHPLACOX(NADP)
   3;4-Dihydroxyphenylacetaldehyde + H2O + NADP+ ⇌ 3;4-Dihydroxyphenylacetate + 2 H+ + NADPH  (cytoplasm)
   Genes: (S0001) or (Aldh3b1) or (Aldh3a1)

3. 3-Methoxy-4-hydroxyphenylglycolaldehyde:NAD+ oxidoreductase, EC 1.2.1.5
   3-Methoxy-4-hydroxyphenylglycolaldehyde + H2O + NAD+ → 3-Methoxy-4-hydroxymandelate + 2 H+ + NADH  (cytoplasm)
   Genes: (S0001) or (Aldh1a3) or (Aldh3b1) or (Aldh3a1)

4. 3MOX4HOXPGALDOX(NADP)
   3-Methoxy-4-hydroxyphenylglycolaldehyde + H2O + NADP+ ⇌ 3-Methoxy-4-hydroxymandelate + 2 H+ + NADPH  (cytoplasm)
   Genes: (S0001) or (Aldh1a3) or (Aldh3b1) or (Aldh3a1)

5. Hydrogen peroxide synthesis (NADPH dependent), EC 1.6.3.1
   H+ + NADPH + O2 → Hydrogen peroxide + NADP+  (cytoplasm)
   Genes: (Duox1) or (Duox2) or (Duox1)

6. Tyrosine 3-monooxygenase
   O2 + Tetrahydrobiopterin + L-Tyrosine → 3;4-Dihydroxy-L-phenylalanine + Tetrahydrobiopterin-4a-carbinolamine  (cytoplasm)
   Genes: (Th) or (Th) or (Th)

7. 3-Hydroxy-L-tyrosine carboxy-lyase, EC 4.1.1.28
   3;4-Dihydroxy-L-phenylalanine + H+ → CO2 + Dopamine  (cytoplasm)
   Genes: Ddc

8. Dopamine beta-monooxygenase, EC 1.14.17.1
   L-Ascorbate + Dopamine + O2 → Dehydroascorbate + H2O + Norepinephrine  (cytoplasm)
   Genes: (Moxd1) or (Dbh)

9. Noradrenaline N-methyltransferase, EC 2.1.1.28
   S-Adenosyl-L-methionine + Norepinephrine → Adrenaline + S-Adenosyl-L-homocysteine + H+  (cytoplasm)
   Genes: Pnmt

10. 4-[(1R)-1-Hydroxy-2-(methylamino)ethyl]-1,2-benzenediol:oxygen oxidoreductase(deaminating)(flavin-containing), EC 1.4.3.4
   Adrenaline + H2O + O2 → 3;4-Dihydroxymandelaldehyde + Hydrogen peroxide + Methylamine  (cytoplasm)
   Genes: (Maoa) or (Maob)

11. 3,4-Dihydroxyphenylethyleneglycol NAD+ oxidoreductase, EC 1.1.1.1
   3;4-Dihydroxymandelaldehyde + H+ + NADH ⇌ 3;4-Dihydroxyphenylethyleneglycol + NAD+  (cytoplasm)
   Genes: (S0001) or (Adh4) or (S0001 and S0001) or (Adh7) or (Adh1 and S0001) or (Adh5) or (Adhfe1) or (S0001 and Adh1)

12. 3,4-Dihydroxymandelaldehyde:NAD+ oxidoreductase, EC 1.2.1.5
   3;4-Dihydroxymandelaldehyde + H2O + NAD+ → 3;4-Dihydroxymandelate + 2 H+ + NADH  (cytoplasm)
   Genes: (Aldh3b1) or (Aldh3a1) or (Aldh1a3)

13. 34DHXMANDACOX(NADP)
   3;4-Dihydroxymandelaldehyde + H2O + NADP+ ⇌ 3;4-Dihydroxymandelate + 2 H+ + NADPH  (cytoplasm)
   Genes: (Aldh3b1) or (S0001)

14. Methylamine:oxygen oxidoreductase (deaminating) (copper-containing), EC 1.4.3.21, 1.4.3.6
   H2O + Methylamine + O2 → Formaldehyde + Hydrogen peroxide + Ammonium  (cytoplasm)
   Genes: (Aoc3) or (Aoc1) or (Aoc2) or (Aoc2)

15. Formaldehyde dehydrogenase, EC 1.1.1.284, 1.2.1.1
   Formaldehyde + Reduced glutathione + NAD+ ⇌ S-Formylglutathione + H+ + NADH  (cytoplasm)
   Genes: Adh5

16. SFGTH
   S-Formylglutathione + H2O ⇌ Formate + Reduced glutathione + H+  (cytoplasm)
   Genes: Esd

17. Tyrosine:dopa oxidase (dopaquinone producing 2), EC 1.14.18.1
   2 3;4-Dihydroxy-L-phenylalanine + O2 → 2 Dopaquinone + 2 H2O  (cytoplasm)
   Genes: Tyr

18. Dopaquinone isomerase 1
   Dopaquinone ⇌ 2-Carboxy-2;3-dihydro-5;6-dihydroxyindole + H+  (cytoplasm)

19. L-dopachrome isomerase 1
   2 2-Carboxy-2;3-dihydro-5;6-dihydroxyindole + O2 → 2 L-Dopachrome + 2 H2O  (cytoplasm)
   Genes: Tyr

20. Dopachrome tautomerase, EC 5.3.3.12
   L-Dopachrome ⇌ 5;6-Dihydroxyindole-2-carboxylate  (cytoplasm)
   Genes: Dct

21. TYRASE
   5;6-Dihydroxyindole-2-carboxylate → Melanin  (cytoplasm)
   Genes: Tyrp1

22. L-Tyrosine carboxy-lyase, EC 4.1.1.25, 4.1.1.28
   H+ + L-Tyrosine → CO2 + Tyramine  (cytoplasm)
   Genes: Ddc

23. Tyramine:oxygen oxidoreductase(deaminating)(flavin-containing) (cytosol), EC 1.4.3.21, 1.4.3.22, 1.4.3.4
   H2O + O2 + Tyramine → 4-Hydroxyphenylacetaldehyde + Hydrogen peroxide + Ammonium  (cytoplasm)
   Genes: (Maoa) or (Maob)

24. 4HOXPACDOX(NADP)
   4-Hydroxyphenylacetaldehyde + H2O + NADP+ ⇌ 4-Hydroxyphenylacetate + 2 H+ + NADPH  (cytoplasm)
   Genes: (S0001) or (Aldh1a3) or (Aldh3b1) or (Aldh3a1)

25. Tyrosine:dopa oxidase, EC 1.14.18.1
   O2 + 2 L-Tyrosine → 2 3;4-Dihydroxy-L-phenylalanine  (cytoplasm)
   Genes: Tyr

26. Tyrosine transaminase, EC 2.6.1.1, 2.6.1.5, 2.6.1.57
   2-Oxoglutarate + L-Tyrosine ⇌ 3-(4-Hydroxyphenyl)pyruvate + L-Glutamate  (cytoplasm)
   Genes: Got1

27. 4 Hydroxyphenylpyruvateoxygen oxidoreductase, EC 1.13.11.27
   3-(4-Hydroxyphenyl)pyruvate + O2 → CO2 + Homogentisate  (cytoplasm)
   Genes: Hpd

28. Homogentisateoxygen 1 2 oxidoreductase  decyclizing, EC 1.13.11.5
   Homogentisate + O2 → 4-Maleylacetoacetate + H+  (cytoplasm)
   Genes: Hgd

29. Maleylacetoacetate isomerase, EC 5.2.1.2
   4-Maleylacetoacetate → 4-Fumarylacetoacetate  (cytoplasm)
   Genes: (Gstz1) or (Gstz1) or (Gstz1)

30. Fumarylacetoacetase, EC 3.7.1.2
   4-Fumarylacetoacetate + H2O → Acetoacetate + Fumarate + H+  (cytoplasm)
   Genes: Fah